bin12.mdl (vicru93/Community-scale-metabolic-modelling-in-AD): Oxidative Phosphorylation
Organism: an organism or community that the file does not name
3 reactions and 8 genes.
The model file names no subsystems; reactions are grouped by the subsystem or pathway that their identifiers have in BiGG, VMH, KEGG or MetaCyc, so a group may be only a fragment of its pathway.

1. succinate dehyrdogenase
   FADH2 + Ubiquinone-8 => FAD + H+ + Ubiquinol-8  (cytosol)
   Genes: bin12.fa_assembly.RAST.CDS.1497 and bin12.fa_assembly.RAST.CDS.1497_mRNA and bin12.fa_assembly.RAST.CDS.1496 and bin12.fa_assembly.RAST.CDS.1496_mRNA

2. polyphosphate kinase, EC 2.7.4.1
   ATP + PPi + H+ <=> ADP + Triphosphate  (cytosol)
   Genes: bin12.fa_assembly.RAST.CDS.1178 and bin12.fa_assembly.RAST.CDS.1178_mRNA

3. hydrogenase (ubiquinone-8: 2 protons) (periplasm), EC 1.18.99.1
   2 H+ [cytosol] + H2 [cytosol] + Ubiquinone-8 [cytosol] => 2 H+ [extracellular space] + Ubiquinol-8 [cytosol]
   Genes: bin12.fa_assembly.RAST.CDS.447 and bin12.fa_assembly.RAST.CDS.447_mRNA

Genes: bin12.fa_assembly.RAST.CDS.1497, bin12.fa_assembly.RAST.CDS.1497_mRNA, bin12.fa_assembly.RAST.CDS.1496, bin12.fa_assembly.RAST.CDS.1496_mRNA, bin12.fa_assembly.RAST.CDS.1178, bin12.fa_assembly.RAST.CDS.1178_mRNA, bin12.fa_assembly.RAST.CDS.447, bin12.fa_assembly.RAST.CDS.447_mRNA